One subsystem of 2702.438 (emmamglass/bacterialvaginosis_interactions), a genome-scale metabolic model of Gardnerella vaginalis: 14 reactions and 12 genes.
The model file names no subsystems; reactions are grouped by the subsystem or pathway that their identifiers have in BiGG, VMH, KEGG or MetaCyc, so a group may be only a fragment of its pathway.
The model names genes by KEGG entries, such as vbr:A6E01_16510. These are probably homologs, not this organism's own genes.

- Pretyrosine + H+ => H2O + CO2 + L-Phenylalanine in the cytosol. L-Arogenate hydro-lyase (decarboxylating) (EC 4.2.1.51, 4.2.1.91), encoded by vbr:A6E01_16510 or gvh:HMPREF9231_0415 or bbay:A4V04_08065.
- Shikimate + ATP <=> 3-phosphoshikimate + ADP + H+ in the cytosol. ATP:shikimate 3-phosphotransferase (EC 2.7.1.71), encoded by gvg:HMPREF0421_21086.
- Phosphoenolpyruvate + 3-phosphoshikimate => 5-O--1-Carboxyvinyl-3-phosphoshikimate + Phosphate in the cytosol. 3-Phosphoshikimate 1-Carboxyvinyltransferase (EC 2.5.1.19), encoded by gvg:HMPREF0421_20573.
- 5-O--1-Carboxyvinyl-3-phosphoshikimate => Phosphate + Chorismate in the cytosol. Chorismate Synthase (EC 4.2.3.5), encoded by gvg:HMPREF0421_21087.
- Chorismate => Prephenate in the cytosol. Chorismate Mutase (EC 5.4.99.5), encoded by gvh:HMPREF9231_0415 or gvh:HMPREF9231_1339.
- Prephenate + H+ => H2O + CO2 + Phenylpyruvate in the cytosol. Prephenate Dehydratase (EC 4.2.1.51, 4.2.1.91), encoded by vbr:A6E01_16510 or gvh:HMPREF9231_0415 or bbay:A4V04_08065.
- NAD + Prephenate => NADH + CO2 + p-hydroxyphenylpyruvate in the cytosol. Prephenate Dehydrogenase (EC 1.3.1.12), encoded by gvh:HMPREF9231_0416.
- Anthranilate + PRPP => N-5-phosphoribosyl-anthranilate + PPi + H+ in the cytosol. ANPRT (EC 2.4.2.18), encoded by daa:AKL17_1428.
- N-5-phosphoribosyl-anthranilate <=> 1-(2-carboxyphenylamino)-1-deoxyribulose 5-phosphate in the cytosol. N-(5-Phospho-beta-D-ribosyl)anthranilate ketol-isomerase (EC 5.3.1.24), no gene assigned.
- 1-(2-carboxyphenylamino)-1-deoxyribulose 5-phosphate + H+ => Indoleglycerol phosphate + H2O + CO2 in the cytosol. 1-(2-Carboxyphenylamino)-1-Deoxy-D-Ribulose-5-Phosphate Carboxy-Lyase(Cyclizing) (EC 4.1.1.48), no gene assigned.
- NADP + Shikimate <=> NADPH + H+ + 3-Dehydroshikimate in the cytosol. Shikimate 5-Dehydrogenase (EC 1.1.1.25, 1.1.1.282), encoded by gvg:HMPREF0421_20764.
- 5-Dehydroquinate <=> 3-Dehydroshikimate + H2O in the cytosol. 3-DEHYDROQUINATE-DEHYDRATASE-RXN (EC 4.2.1.10), encoded by gvg:HMPREF0421_21085.
- H2O + Phosphoenolpyruvate + D-Erythrose4-phosphate => Phosphate + DAHP in the cytosol. Dahpsyn-Rxn.N (EC 2.5.1.54, 4.1.2.15), encoded by gvg:HMPREF0421_20347.
- DAHP => Phosphate + 5-Dehydroquinate in the cytosol. 3-Dehydroquinate-Synthase-Rxn.D (EC 4.2.3.4), encoded by gvg:HMPREF0421_21086.

Subsystem: Phenylalanine, tyrosine and tryptophan biosynthesis